Xylan Metabolism in an organism or community that the file does not name
Subsystem of SRR9220797.asm1 (Gibbons-Lab/2021_microbiome_course_data), a genome-scale metabolic model of an organism or community that the file does not name. It holds 4 reactions and 2 genes.
The model file names no subsystems; reactions are grouped by the subsystem or pathway that their identifiers have in BiGG, VMH, KEGG or MetaCyc, so a group may be only a fragment of its pathway.

reaction | equation | compartment | EC | gene rule | PMID
GLCURS1: Alpha-glucuronidase, de-branching xylan | H2O + Xylan (4 backbone units, 1 glcur side chain) ⇌ D-Glucuronate + Xylotetraose | cytosol | - | - | -
XYLOS1: Exo-xylosidase | 3 H2O + Xylotetraose ⇌ 4 D-Xylose | cytosol | - | k141_10_37 or k141_10_41 | -
XYLOS2: Exo-xylosidase | 2 H2O + Xylotriose ⇌ 3 D-Xylose | cytosol | - | k141_10_37 or k141_10_41 | -
XYLOS3: Exo-xylosidase | H2O + Xylobiose ⇌ 2 D-Xylose | cytosol | - | k141_10_37 or k141_10_41 | -

Genes: k141_10_37, k141_10_41